Pentose and glucuronate interconversions in Staphylococcus aureus M1010
Subsystem of AGORA2 Staphylococcus aureus M1010, a genome-scale metabolic model of Staphylococcus aureus M1010, version 2.01. It holds 3 reactions and 3 genes.

- L-arabinitol + NADP+ <=> L-arabinose + H+ + NADPH in the cytosol. L-arabinitol:NADP oxidoreductase (EC 1.1.1.21), encoded by U53_RS10385 or U53_RS04965.
- L-Ribulose 5-phosphate <=> L-Xylulose 5-phosphate in the cytosol. L-ribulose-5-phosphate 3-epimerase (EC 5.1.3.22, 5.-.-.-), encoded by 1158708.3.721_38.peg.
- H2O + 2 NAD+ + UDPglucose <=> 3 H+ + 2 NADH + UDP-D-glucuronate in the cytosol. UDPglucoseNAD+ oxidoreductase (EC 1.1.1.22), no gene assigned.

Genes: U53_RS10385, U53_RS04965, 1158708.3.721_38.peg